Biosynthesis of nucleotide sugars in an organism or community that the file does not name
Subsystem of Model Exported from COBRA Toolbox (yms-xjtu/gsmmv1), a genome-scale metabolic model of an organism or community that the file does not name. It holds 5 reactions and 5 genes.

1. CDPglucose 4,6-hydro-lyase (rxn01750_c0), EC 4.2.1.45
   CDP-glucose -> H2O + CDP-4-dehydro-6-deoxy-D-glucose  (cytosol)
   Genes: TX73_RS20980

2. dTTP:alpha-D-glucose-1-phosphate thymidylyltransferase (rxn01675_c0), EC 2.7.7.24
   Glucose-1-phosphate + TTP -> PPi + dTDPglucose  (cytosol)
   Genes: TX73_RS00620

3. dTDPglucose 4,6-hydro-lyase (rxn01997_c0), EC 4.2.1.46
   dTDPglucose -> H2O + dTDP-4-oxo-6-deoxy-D-glucose  (cytosol)
   Genes: TX73_RS20345

4. dTDP-4-dehydro-6-deoxy-D-glucose 3,5-epimerase (rxn02000_c0), EC 5.1.3.13
   dTDP-4-oxo-6-deoxy-D-glucose <-> dTDP-4-oxo-L-rhamnose  (cytosol)
   Genes: TX73_RS00610

5. dTDP-6-deoxy-L-mannose:NADP+ 4-oxidoreductase (rxn02003_c0), EC 1.1.1.133
   NADPH + H+ + dTDP-4-oxo-L-rhamnose <-> NADP + dTDP-rhamnose  (cytosol)
   Genes: TX73_RS00615